sulfur assimilation in Arabidopsis thaliana
Subsystem of Model Exported from COBRA Toolbox (emilpaulitz/PCM), a genome-scale metabolic model of Arabidopsis thaliana. It holds 3 reactions and 15 genes.

- 2 Glutathione + Adenosine 5-phosphosulfate -> Adenosine 5-monophosphate + 2 H+, proton + Sulfite + Glutathione disulfide in the chloroplast. APS reductase (EC 1.8.4.9), encoded by LOC107768720 or LOC107789753 or LOC107799658 or LOC107801230 or LOC107829885.
- Adenosine 5-triphosphate + Sulfate + H+, proton -> Diphosphate, Pyrophosphate + Adenosine 5-phosphosulfate in the chloroplast. ATP sulfurylase (EC 2.7.7.4), encoded by LOC107764687 or LOC107773366 or LOC107777973 or LOC107781534 or LOC107802851 or lcl_NW_015802908.1_prot_XP_016481915.1_7290 or lcl_NW_015897824.1_prot_XP_016448276.1_42949 or lcl_NW_015907636.1_prot_XP_016457741.1_51435.
- 7 H+, proton + Sulfite + 6 Reduced ferredoxin -> 3 H2O, water + 6 Oxidized ferredoxin + Hydrosulfide in the chloroplast. SO3 reductase (EC 1.8.7.1), encoded by LOC107780886 or LOC107787200.